De Novo Triacylglycerol Biosynthesis TG(18:0/18:3(9Z,12Z,15Z)/20:1(11Z)) (SMP0065910, PW066920)

Organism: Mus musculus
Category: Metabolic

Summary:
A triglyceride (TG, triacylglycerol, TAG, or triacylglyceride) is an ester derived from glycerol and three fatty acids. Triglycerides are the main constituents of body fat in humans and other animals, as well as vegetable fat. They are also present in the blood to enable the bidirectional transference of adipose fat and blood glucose from the liver, and are a major component of human skin oils (Wikipedia). De novo biosynthesis of triglycerides is also known as the phosphatidic acid pathway, and it is mainly associated with the liver and adipose tissue. All membrane-localized enzymes are coloured dark green in the image. First, dihydroxyacetone phosphate (or glycerone phosphate) from glycolysis is used by the cytosolic enzyme glycerol-3-phosphate dehydrogenase [NAD(+)] to synthesize sn-glycerol 3-phosphate. Second, the mitochondrial outer membrane enzyme glycerol-3-phosphate acyltransferase esterifies an acyl-group to the sn-1 position of sn-glycerol 3-phosphate to form 1-acyl-sn-glycerol 3-phosphate (lysophosphatidic acid or LPA). The next three steps are localized to the endoplasmic reticulum membrane. The enzyme 1-acyl-sn-glycerol-3-phosphate acyltransferase converts LPA into phosphatidic acid (1,2-diacyl-sn-glycerol 3-phosphate) by esterifying an acyl-group to the sn-2 position of the glycerol backbone. Next, magnesium-dependent phosphatidate phosphatase catalyzes the conversion of phosphatidic acid into diacylglycerol. Last, the enzyme diacylglycerol O-acyltransferase synthesizes triacylglycerol from diacylglycerol and a fatty acyl-CoA.

Proteins:
Diacylglycerol O-acyltransferase 1 (Dgat1, Q9Z2A7); Glycerol-3-phosphate acyltransferase 1, mitochondrial (Gpam, Q61586); Phosphatidate phosphatase LPIN1 (Lpin1, Q91ZP3); 1-acyl-sn-glycerol-3-phosphate acyltransferase beta (Agpat2, Q8K3K7); Glycerol-3-phosphate dehydrogenase [NAD(+)], cytoplasmic (Gpd1, P13707)

Metabolites:
Coenzyme A; DG(18:0/18:3(9Z,12Z,15Z)/0:0); Dihydroxyacetone phosphate; Glycerol 3-phosphate; Gondoyl-CoA; Hydrogen Ion; LPA(18:0/0:0); NAD; NADH; PA(18:0/18:3(9Z,12Z,15Z)); Phosphate; Stearoyl-CoA; TG(18:0/18:3(9Z,12Z,15Z)/20:1(11Z)); Water; alpha-Linolenoyl-CoA

Reactions and transport:
1. NADH + Dihydroxyacetone phosphate + Hydrogen Ion => NAD + Glycerol 3-phosphate; catalyst: Glycerol-3-phosphate dehydrogenase [NAD(+)], cytoplasmic (Gpd1)
2. Stearoyl-CoA + Glycerol 3-phosphate => Coenzyme A + LPA(18:0/0:0); catalyst: Glycerol-3-phosphate acyltransferase 1, mitochondrial (Gpam)
3. Transport: LPA(18:0/0:0) [Mitochondrial Outer Membrane] => LPA(18:0/0:0) [Endoplasmic Reticulum Membrane]
4. LPA(18:0/0:0) + alpha-Linolenoyl-CoA => Coenzyme A + PA(18:0/18:3(9Z,12Z,15Z)); catalyst: 1-acyl-sn-glycerol-3-phosphate acyltransferase beta (Agpat2)
5. PA(18:0/18:3(9Z,12Z,15Z)) + Water => DG(18:0/18:3(9Z,12Z,15Z)/0:0) + Phosphate; catalyst: Phosphatidate phosphatase LPIN1 (Lpin1)
6. DG(18:0/18:3(9Z,12Z,15Z)/0:0) + Gondoyl-CoA => Coenzyme A + TG(18:0/18:3(9Z,12Z,15Z)/20:1(11Z)); catalyst: Diacylglycerol O-acyltransferase 1 (Dgat1)

Linked pathways:
Glycolysis via Dihydroxyacetone phosphate